CG (cumbof/muODE): TYR-DEG-4HPAC
Organism: an organism or community that the file does not name
21 reactions and 3 genes.

reaction | equation | compartment | EC | gene rule | PMID
rxn00529_c0: L-tyrosine carboxy-lyase (tyramine-forming) | H+ + L-Tyrosine -> CO2 + Tyramine | cytosol | 4.1.1.28, 4.1.1.105 | CP102272_1_3202 | -
rxn01715_c0: Tyramine:oxygen oxidoreductase(deaminating)(flavin-containing) | H2O + O2 + Tyramine -> H2O2 + NH3 + 4-Hydroxyphenylacetaldehyde | cytosol | 1.4.3.4 | CP102272_1_668 | -
rxn01943_c0: 4-Hydroxyphenylacetaldehyde:NAD+ oxidoreductase | H2O + NAD + 4-Hydroxyphenylacetaldehyde <-> 2 H+ + NADH + 4-Hydroxyphenylacetate | cytosol | 1.2.1.29 | CP102272_1_873 | -
rxn01499_c0: 3,4-Dihydroxy-L-phenylalanine carboxy-lyase | H+ + L-Dopa -> CO2 + Dopamine | cytosol | 4.1.1.28, 4.1.1.105 | CP102272_1_3202 | -
rxn02993_c0: 4-(2-Aminoethyl)-1,2-benzenediol:oxygen oxidoreductase(deaminating)(flavin-containing) | H2O + O2 + Dopamine -> H2O2 + NH3 + Protocatechuatealdehyde | cytosol | 1.4.3.4 | CP102272_1_668 | -
rxn01564_c0: Tryptamine:oxygen oxidoreductase(deaminating)(flavin-containing) | H2O + O2 + Tryptamine -> H2O2 + NH3 + Indoleacetaldehyde | cytosol | 1.4.3.4 | CP102272_1_668 | -
rxn01833_c0: Aminoacetone:oxygen oxidoreductase(deaminating)(flavin-containing) | H2O + O2 + Aminoacetone -> H2O2 + NH3 + 2-Oxopropanal | cytosol | 1.4.3.4 | CP102272_1_668 | -
rxn01836_c0: 4-[(1R)-2-Amino-1-hydroxyethyl]-1,2-benzenediol:oxygen oxidoreductase(deaminating)(flavin-containing) | H2O + O2 + Arterenol -> H2O2 + NH3 + 3,4-Dihydroxymandelaldehyde | cytosol | 1.4.3.4 | CP102272_1_668 | -
rxn01903_c0: Phenethylamine:oxygen oxidoreductase (deaminating) | H2O + O2 + Phenethylamine -> H2O2 + NH3 + alpha-Tolualdehyde | cytosol | 1.4.3.4 | CP102272_1_668 | -
rxn02081_c0: 5-Hydroxytryptamine:oxygen oxidoreductase(deaminating)(flavin-containing) | H2O + O2 + Serotonin -> H2O2 + NH3 + 5-Hydroxyindoleacetaldehyde | cytosol | 1.4.3.4 | CP102272_1_668 | -
rxn02087_c0: 4-[(1R)-1-Hydroxy-2-(methylamino)ethyl]-1,2-benzenediol:oxygen oxidoreductase(deaminating)(flavin-containing) | H2O + O2 + L-Adrenaline -> H2O2 + Methanamine + 3,4-Dihydroxymandelaldehyde | cytosol | 1.4.3.4 | CP102272_1_668 | -
rxn02826_c0: N-Acetylputrescine:oxygen oxidoreductase(deaminating)(flavin-containing) | H2O + O2 + N-Acetylputrescine -> H2O2 + NH3 + N4-Acetylaminobutanal | cytosol | 1.4.3.4 | CP102272_1_668 | -
rxn03195_c0: N-Methylhistamine:oxygen oxidoreductase (deaminating) (copper-containing) | H2O + O2 + 3-Methylhistamine -> H2O2 + NH3 + Methylimidazoleacetaldehyde | cytosol | 1.4.3.4 | CP102272_1_668 | -
rxn03342_c0: 3-Methoxytyramine:oxygen oxidoreductase (deaminating) (copper-containing) | H2O + O2 + 3-Methoxytyramine -> H2O2 + NH3 + 3-Methoxy-4-hydroxyphenylacetaldehyde | cytosol | 1.4.3.4 | CP102272_1_668 | -
rxn03345_c0: L-Normetanephrine:oxygen oxidoreductase (deaminating) (copper-containing) | H2O + O2 + L-Normetanephrine -> H2O2 + NH3 + 3-Methoxy-4-hydroxyphenylglycolaldehyde | cytosol | 1.4.3.4 | CP102272_1_668 | -
rxn03346_c0: L-Metanephrine:oxygen oxidoreductase (deaminating) (flavin-containing) | H2O + O2 + L-Metanephrine -> H2O2 + Methanamine + 3-Methoxy-4-hydroxyphenylglycolaldehyde | cytosol | 1.4.3.4 | CP102272_1_668 | -
rxn03358_c0: 3-Hydroxykynurenamine:oxygen oxidoreductase(deaminating)(flavin-containing) | O2 + 3-Hydroxykynurenamine -> H2O2 + NH3 + Quinoline-4,8-diol | cytosol | 1.4.3.4 | CP102272_1_668 | -
rxn03359_c0: 5-Hydroxykynurenamine:oxygen oxidoreductase(deaminating)(flavin-containing) | O2 + 5-Hydroxykynurenamine -> H2O2 + NH3 + Quinoline-4,6-diol | cytosol | 1.4.3.4 | CP102272_1_668 | -
rxn11875_c0: didemethylcitalopram:oxygen oxidoreductase(deaminating)(flavin-containing) | H2O + O2 + Didemethylcitalopram -> H2O2 + NH3 + Citalopram aldehyde | cytosol | 1.4.3.4 | CP102272_1_668 | -
rxn12038_c0: Citalopram:oxygen oxidoreductase(deaminating)(flavin-containing) | H2O + O2 + Citalopram -> H2O2 + Citalopram aldehyde + (CH3)2NH | cytosol | 1.4.3.4 | CP102272_1_668 | -
rxn12039_c0: Demethylcitalopram:oxygen oxidoreductase(deaminating)(flavin-containing) | H2O + O2 + Demethylcitalopram -> H2O2 + Methanamine + Citalopram aldehyde | cytosol | 1.4.3.4 | CP102272_1_668 | -

Genes: CP102272_1_3202, CP102272_1_668, CP102272_1_873